Biotin metabolism in Gluconacetobacter diazotrophicus PA1 5
Subsystem of KBase model GCF_000021325.1, a genome-scale metabolic model of Gluconacetobacter diazotrophicus PA1 5. It holds 3 reactions and 6 genes.
The model file names no subsystems; reactions are grouped by the subsystem or pathway that their identifiers have in BiGG, VMH, KEGG or MetaCyc, so a group may be only a fragment of its pathway.

1. 6-Carboxyhexanoyl-CoA:L-alanine C-carboxyhexanoyltransferase (decarboxylating), EC 2.3.1.47
   L-Alanine + H+ + Pimeloyl-CoA -> CoA + CO2 + 8-Amino-7-oxononanoate  (cytosol)
   Genes: GDIA_RS00735 and spt [GDIA_RS17205] and GDIA_RS03150
   KEGG R03210

2. S-Adenosyl-L-methionine:8-amino-7-oxononanoate aminotransferase, EC 2.6.1.62
   S-Adenosyl-L-methionine + 8-Amino-7-oxononanoate <-> 7-8-Diaminononanoate + S-Adenosyl-4-methylthio-2-oxobutanoate  (cytosol)
   Genes: GDIA_RS07900 and GDIA_RS00730
   KEGG R03231

3. 7,8-Diaminononanoate:carbon-dioxide cyclo-ligase, EC 6.3.3.3
   ATP + CO2 + 7-8-Diaminononanoate -> ADP + Phosphate + 3 H+ + Dethiobiotin  (cytosol)
   Genes: bioD [GDIA_RS00745]
   KEGG R03182

Genes: GDIA_RS07900, GDIA_RS00730, bioD, GDIA_RS00735, spt, GDIA_RS03150